De Novo Triacylglycerol Biosynthesis TG(i-24:0/i-22:0/22:0) (SMP0043274, PW044178)

Organism: Homo sapiens
Category: Metabolic

Summary:
A triglyceride (TG, triacylglycerol, TAG, or triacylglyceride) is an ester derived from glycerol and three fatty acids. Triglycerides are the main constituents of body fat in humans and other animals, as well as vegetable fat. They are also present in the blood to enable the bidirectional transference of adipose fat and blood glucose from the liver, and are a major component of human skin oils. (Wikipedia) De novo biosynthesis of triglycerides is also known as the phosphatidic acid pathway, and it is mainly associated with the liver and adipose tissue. All membrane-localized enzymes are coloured dark green in the image. First, dihydroxyacetone phosphate (or glycerone phosphate) from glycolysis is used by the cytosolic enzyme glycerol-3-phosphate dehydrogenase [NAD(+)] to synthesize sn-glycerol 3-phosphate. Second, the mitochondrial outer membrane enzyme glycerol-3-phosphate acyltransferase esterifies an acyl-group to the sn-1 position of sn-glycerol 3-phosphate to form 1-acyl-sn-glycerol 3-phosphate (lysophosphatidic acid or LPA). The next three steps are localized to the endoplasmic reticulum membrane. The enzyme 1-acyl-sn-glycerol-3-phosphate acyltransferase converts LPA into phosphatidic acid (1,2-diacyl-sn-glycerol 3-phosphate) by esterifying an acyl-group to the sn-2 position of the glycerol backbone. Next, magnesium-dependent phosphatidate phosphatase catalyzes the conversion of phosphatidic acid into diacylglycerol. Last, the enzyme diacylglycerol O-acyltransferase synthesizes triacylglycerol from diacylglycerol and a fatty acyl-CoA.

Proteins:
Glycerol-3-phosphate acyltransferase 1, mitochondrial (GPAM, Q9HCL2); Glycerol-3-phosphate dehydrogenase [NAD(+)], cytoplasmic (GPD1, P21695); 1-acyl-sn-glycerol-3-phosphate acyltransferase alpha (AGPAT1, Q99943); Diacylglycerol O-acyltransferase 1 (DGAT1, O75907); Phosphatidate phosphatase LPIN1 (LPIN1, Q14693)

Metabolites:
Coenzyme A; DG(i-24:0/i-22:0/0:0); Dihydroxyacetone phosphate; Docosanoyl-CoA; Glycerol 3-phosphate; Hydrogen Ion; Isodocosanoyl-CoA; Isotetracosanoyl-CoA; LPA(i-24:0/0:0); NAD; NADH; PA(i-24:0/i-22:0); Phosphate; TG(i-24:0/i-22:0/22:0); Water

Reactions and transport:
1. NADH + Dihydroxyacetone phosphate + Hydrogen Ion => NAD + Glycerol 3-phosphate; catalysed by Glycerol-3-phosphate dehydrogenase [NAD(+)], cytoplasmic (GPD1)
2. Isotetracosanoyl-CoA + Glycerol 3-phosphate => Coenzyme A + LPA(i-24:0/0:0); catalysed by Glycerol-3-phosphate acyltransferase 1, mitochondrial (GPAM)
3. LPA(i-24:0/0:0) + Isodocosanoyl-CoA => Coenzyme A + PA(i-24:0/i-22:0); catalysed by 1-acyl-sn-glycerol-3-phosphate acyltransferase alpha (AGPAT1)
4. PA(i-24:0/i-22:0) + Water => DG(i-24:0/i-22:0/0:0) + Phosphate; catalysed by Phosphatidate phosphatase LPIN1 (LPIN1)
5. DG(i-24:0/i-22:0/0:0) + Docosanoyl-CoA => Coenzyme A + TG(i-24:0/i-22:0/22:0); catalysed by Diacylglycerol O-acyltransferase 1 (DGAT1)

Linked pathways:
Glycolysis via Dihydroxyacetone phosphate

References:
PMID 18238778, PMID 21873652, PMID 16214399, PMID 8944226, PMID 24549054, PMID 7772607, PMID 14702039, PMID 17974005